A KEGG organism pathway
Organism: Synechocystis sp. PCC 6803 PCC-P (Prokaryotes > Bacteria > Cyanobacteriota > Synechocystis)
Derived from the reference map by orthology, which does not show that the pathway is active here.

Reaction sequence 1
(1) D-Glucose 1-phosphate => dTDP-glucose. dTTP + D-Glucose 1-phosphate <=> Diphosphate + dTDP-glucose (R02328, EC 2.7.7.24). Catalysed by glucose-1-phosphate thymidylyltransferase: rfbA (SYNPCCP_2251).
(2) dTDP-glucose => dTDP-4-oxo-6-deoxy-D-glucose. dTDP-glucose <=> dTDP-4-oxo-6-deoxy-D-glucose + H2O (R06513, EC 4.2.1.46). Catalysed by dTDP-glucose 4,6-dehydratase: rfbB (SYNPCCP_2554).
(3) dTDP-4-oxo-6-deoxy-D-glucose <=> dTDP-4-dehydro-beta-L-rhamnose (R06514, EC 5.1.3.13). Catalysed by dTDP-4-dehydrorhamnose 3,5-epimerase: rfbC (SYNPCCP_0327), rfbC (SYNPCCP_2017).
(4) dTDP-4-dehydro-beta-L-rhamnose => dTDP-L-rhamnose. dTDP-L-rhamnose + NADP+ <=> dTDP-4-dehydro-beta-L-rhamnose + NADPH + H+ (R02777, EC 1.1.1.133). Catalysed by dTDP-4-dehydrorhamnose reductase: rfbD (SYNPCCP_0045).

Further reactions
  D-Glucose 1-phosphate <=> D-Glucose 6-phosphate (R08639, EC 5.4.2.2). Catalysed by phosphoglucomutase: pgm (SYNPCCP_3051).
  1D-myo-Inositol 3-phosphate => myo-Inositol. 1D-myo-Inositol 3-phosphate + H2O <=> myo-Inositol + Orthophosphate (R01187, EC 3.1.3.25). Catalysed by myo-inositol-1(or 4)-monophosphatase: suhB (SYNPCCP_1671), sll1329 (SYNPCCP_2942).
  D-Glucose => D-Glucose 6-phosphate. ATP + D-Glucose <=> ADP + D-Glucose 6-phosphate (R00299, EC 2.7.1.2). Catalysed by glucokinase: glk (SYNPCCP_2647); glucokinase: xylR (SYNPCCP_2066).

Name of this pathway: Streptomycin biosynthesis - Synechocystis sp. PCC 6803 PCC-P
KEGG pathway syq00521
Class: Metabolism > Biosynthesis of other secondary metabolites

Modules complete in this genome
  dTDP-L-Rha biosynthesis, Glc-1P => dTDP-L-Rha (M00793)
